One subsystem of EMBL GEMs Pseudopropionibacterium propionicum F0230a, a genome-scale metabolic model of Pseudopropionibacterium propionicum F0230a: 3 reactions and 2 genes.
The model file names no subsystems; reactions are grouped by the subsystem or pathway that their identifiers have in BiGG, VMH, KEGG or MetaCyc, so a group may be only a fragment of its pathway.

reaction | equation | compartment | EC | gene rule | PMID
5 carboxymethyl 2 hydroxymuconate delta isomerase | 5-Carboxymethyl-2-hydroxymuconate -> 5-Carboxy-2-oxohept-3-enedioate | cytosol | 5.3.3.10 | - | -
2-hydroxyhepta-2,4-diene-1,7-dioate isomerase | 2-Hydroxyhepta-2-4-dienedioate <-> 2-Oxohept-3-ene-1,7-dioate | cytosol | - | WP_014846392.1 | -
2-oxo-hept-3-ene-1,7-dioate hydratase | H2O + 2-Oxohept-3-ene-1,7-dioate -> 2,4-Dihydroxyhept-2-enedioate | cytosol | 4.2.1.- | WP_014847847.1 | -

Genes: WP_014846392.1, WP_014847847.1

Subsystem: Tyrosine metabolism